One subsystem of AGORA2 Escherichia coli FRIK920, a genome-scale metabolic model of Escherichia coli FRIK920, version 2.01: 1140 reactions (part 5 of 6).

- 3-(n-Morpholino)Propanesulfonic Acid [extracellular space] ⇌ 3-(n-Morpholino)Propanesulfonic Acid [periplasm]. 3-(n-Morpholino)Propanesulfonic Acid diffusion extracellular to periplasm, no gene assigned.
- ATP [cytosol] + H2O [cytosol] + 3-(n-Morpholino)Propanesulfonic Acid [periplasm] → ADP [cytosol] + H+ [cytosol] + 3-(n-Morpholino)Propanesulfonic Acid [cytosol] + phosphate [cytosol]. MOPS transport via ABC system, periplasmatic, no gene assigned.
- Menaquinone 7 [cytosol] → Menaquinone 7 [periplasm]. Menaquinone 7 secretion, periplasmatic, no gene assigned.
- Menaquinone 7 [extracellular space] ⇌ Menaquinone 7 [periplasm]. Menaquinone 7 diffusion extracellular to periplasm, no gene assigned.
- Morphine 3-Glucuronide [extracellular space] ⇌ Morphine 3-Glucuronide [periplasm]. Morphine 3-Glucuronide diffusion extracellular to periplasm, no gene assigned.
- H+ [periplasm] + Morphine 3-Glucuronide [periplasm] → H+ [cytosol] + Morphine 3-Glucuronide [cytosol]. Glucuronate transport in via proton symport Morphine 3-Glucuronide, periplasmatic, no gene assigned.
- Morphine 6-Glucuronide [extracellular space] ⇌ Morphine 6-Glucuronide [periplasm]. Morphine 6-Glucuronide diffusion extracellular to periplasm, no gene assigned.
- H+ [periplasm] + Morphine 6-Glucuronide [periplasm] → H+ [cytosol] + Morphine 6-Glucuronide [cytosol]. Glucuronate transport in via proton symport Morphine 6-Glucuronide, periplasmatic, no gene assigned.
- Morphine [cytosol] → Morphine [periplasm]. beta-glucuronidase reaction product export Morphine, periplasmatic, no gene assigned.
- Morphine [extracellular space] ⇌ Morphine [periplasm]. Morphine diffusion extracellular to periplasm, no gene assigned.
- methanesulfonate [extracellular space] ⇌ methanesulfonate [periplasm]. methanesulfonate diffusion extracellular to periplasm, no gene assigned.
- ATP [cytosol] + H2O [cytosol] + methanesulfonate [periplasm] → ADP [cytosol] + H+ [cytosol] + methanesulfonate [cytosol] + phosphate [cytosol]. methanesulfonate transport via ABC system (periplasm), periplasmatic, no gene assigned.
- 5-Methyltetrahydrofolate [cytosol] → 5-Methyltetrahydrofolate [periplasm]. Transport of Thf, Extracellular , periplasmatic, no gene assigned.
- Metronidazole Beta-D-Glucuronide [extracellular space] ⇌ Metronidazole Beta-D-Glucuronide [periplasm]. Metronidazole Beta-D-Glucuronide diffusion extracellular to periplasm, no gene assigned.
- H+ [periplasm] + Metronidazole Beta-D-Glucuronide [periplasm] → H+ [cytosol] + Metronidazole Beta-D-Glucuronide [cytosol]. Glucuronate transport in via proton symport Metronidazole Beta-D-Glucuronide, periplasmatic, no gene assigned.
- Metronidazole [cytosol] → Metronidazole [periplasm]. beta-glucuronidase reaction product export Metronidazole, periplasmatic, no gene assigned.
- Metronidazole [extracellular space] ⇌ Metronidazole [periplasm]. Metronidazole diffusion extracellular to periplasm, no gene assigned.
- Sodium [extracellular space] ⇌ Sodium [periplasm]. Sodium diffusion extracellular to periplasm, no gene assigned.
- H+ [cytosol] + Nicotinate [cytosol] ⇌ H+ [periplasm] + Nicotinate [periplasm]. Nicotinic acid transport by proton symport reversible, periplasmatic, no gene assigned.
- Nicotinate [extracellular space] ⇌ Nicotinate [periplasm]. Nicotinate diffusion extracellular to periplasm, no gene assigned.
- H+ [periplasm] + Sodium [cytosol] ⇌ H+ [cytosol] + Sodium [periplasm]. Sodium Proton Antiporter (H:Na Is 1:1), periplasmatic, no gene assigned.
- H+ [cytosol] + Nicotinamide [cytosol] ⇌ H+ [periplasm] + Nicotinamide [periplasm]. Nicotinamide transport by proton symport reversible, periplasmatic, no gene assigned.
- Nicotinamide [extracellular space] ⇌ Nicotinamide [periplasm]. Nicotinamide diffusion extracellular to periplasm, no gene assigned.
- Nitrosochloramphenicol [extracellular space] ⇌ Nitrosochloramphenicol [periplasm]. Nitrosochloramphenicol diffusion extracellular to periplasm, no gene assigned.
- Ammonium [periplasm] ⇌ Ammonium [cytosol]. Transport of Ammonium ion, periplasmatic, no gene assigned.
- Ammonium [extracellular space] ⇌ Ammonium [periplasm]. Ammonium diffusion extracellular to periplasm, no gene assigned.
- NMN [extracellular space] ⇌ NMN [periplasm]. NMN diffusion extracellular to periplasm, no gene assigned.
- NMN [periplasm] → NMN [cytosol]. NMN permease, periplasmatic, no gene assigned.
- Nitrite [extracellular space] ⇌ Nitrite [periplasm]. Nitrite diffusion extracellular to periplasm, no gene assigned.
- H+ [periplasm] + Nitrite [periplasm] → H+ [cytosol] + Nitrite [cytosol]. nitrite transport in via proton symport, irreversible, periplasmatic, no gene assigned.
- Nitrite [cytosol] + Nitrate [periplasm] → Nitrite [periplasm] + Nitrate [cytosol]. nitrate transport in via nitrite antiport, periplasmatic, no gene assigned.
- Nitrate [extracellular space] ⇌ Nitrate [periplasm]. Nitrate diffusion extracellular to periplasm, no gene assigned.
- ATP [cytosol] + H2O [cytosol] + Nitrate [periplasm] → ADP [cytosol] + H+ [cytosol] + Nitrate [cytosol] + phosphate [cytosol]. nitrate transport via ABC system, periplasmatic (EC 3.6.3.26), no gene assigned.
- H+ [periplasm] + Nitrate [periplasm] → H+ [cytosol] + Nitrate [cytosol]. nitrate transport in via proton symport, periplasmatic, no gene assigned.
- Nisoldipine (M5) Glucuronide [extracellular space] ⇌ Nisoldipine (M5) Glucuronide [periplasm]. Nisoldipine (M5) Glucuronide diffusion extracellular to periplasm, no gene assigned.
- H+ [periplasm] + Nisoldipine (M5) Glucuronide [periplasm] → H+ [cytosol] + Nisoldipine (M5) Glucuronide [cytosol]. Glucuronate transport in via proton symport Nisoldipine (M5) Glucuronide, periplasmatic, no gene assigned.
- Nisoldipine (M5) [cytosol] → Nisoldipine (M5) [periplasm]. beta-glucuronidase reaction product export Nisoldipine (M5), periplasmatic, no gene assigned.
- Nisoldipine (M5) [extracellular space] ⇌ Nisoldipine (M5) [periplasm]. Nisoldipine (M5) diffusion extracellular to periplasm, no gene assigned.
- Norverapamil Glucuronide [extracellular space] ⇌ Norverapamil Glucuronide [periplasm]. Norverapamil Glucuronide diffusion extracellular to periplasm, no gene assigned.
- H+ [periplasm] + Norverapamil Glucuronide [periplasm] → H+ [cytosol] + Norverapamil Glucuronide [cytosol]. Glucuronate transport in via proton symport Norverapamil Glucuronide, periplasmatic, no gene assigned.
- Norverapamil [extracellular space] ⇌ Norverapamil [periplasm]. Norverapamil diffusion extracellular to periplasm, no gene assigned.
- Nitrazepam, Benzalin, Neozepam [extracellular space] ⇌ Nitrazepam, Benzalin, Neozepam [periplasm]. Nitrazepam, Benzalin, Neozepam diffusion extracellular to periplasm, no gene assigned.
- N-Hydroxylated Phenacetin Glucuronide [extracellular space] ⇌ N-Hydroxylated Phenacetin Glucuronide [periplasm]. N-Hydroxylated Phenacetin Glucuronide diffusion extracellular to periplasm, no gene assigned.
- N-Hydroxylated Phenacetin Glucuronide [periplasm] + H+ [periplasm] → N-Hydroxylated Phenacetin Glucuronide [cytosol] + H+ [cytosol]. Glucuronate transport in via proton symport N-Hydroxylated Phenacetin Glucuronide, periplasmatic, no gene assigned.
- N-Hydroxylated Phenacetin [cytosol] → N-Hydroxylated Phenacetin [periplasm]. beta-glucuronidase reaction product export N-Hydroxylated Phenacetin, periplasmatic, no gene assigned.
- N-Hydroxylated Phenacetin [extracellular space] ⇌ N-Hydroxylated Phenacetin [periplasm]. N-Hydroxylated Phenacetin diffusion extracellular to periplasm, no gene assigned.
- O2 [periplasm] → O2 [cytosol]. O2 transport in via diffusion, periplasmatic, no gene assigned.
- O2 [extracellular space] ⇌ O2 [periplasm]. O2 diffusion extracellular to periplasm, no gene assigned.
- octadecanoate (n-C18:0) [extracellular space] ⇌ octadecanoate (n-C18:0) [periplasm]. octadecanoate (n-C18:0) diffusion extracellular to periplasm, no gene assigned.
- H+ [periplasm] + octadecanoate (n-C18:0) [periplasm] → H+ [cytosol] + octadecanoate (n-C18:0) [cytosol]. Octadecanoate transport via proton symport, periplasmatic, no gene assigned.
- O-Desmethylepigalantamine Glucuronide [extracellular space] ⇌ O-Desmethylepigalantamine Glucuronide [periplasm]. O-Desmethylepigalantamine Glucuronide diffusion extracellular to periplasm, no gene assigned.
- H+ [periplasm] + O-Desmethylepigalantamine Glucuronide [periplasm] → H+ [cytosol] + O-Desmethylepigalantamine Glucuronide [cytosol]. Glucuronate transport in via proton symport O-Desmethylepigalantamine Glucuronide, periplasmatic, no gene assigned.
- O-Desmethylepigalantamine [cytosol] → O-Desmethylepigalantamine [periplasm]. beta-glucuronidase reaction product export O-Desmethylepigalantamine, periplasmatic, no gene assigned.
- O-Desmethylepigalantamine [extracellular space] ⇌ O-Desmethylepigalantamine [periplasm]. O-Desmethylepigalantamine diffusion extracellular to periplasm, no gene assigned.
- O-Desmethylgalantamine Glucuronide [extracellular space] ⇌ O-Desmethylgalantamine Glucuronide [periplasm]. O-Desmethylgalantamine Glucuronide diffusion extracellular to periplasm, no gene assigned.
- H+ [periplasm] + O-Desmethylgalantamine Glucuronide [periplasm] → H+ [cytosol] + O-Desmethylgalantamine Glucuronide [cytosol]. Glucuronate transport in via proton symport O-Desmethylgalantamine Glucuronide, periplasmatic, no gene assigned.
- O-Desmethylgalantamine [cytosol] → O-Desmethylgalantamine [periplasm]. beta-glucuronidase reaction product export O-Desmethylgalantamine, periplasmatic, no gene assigned.
- O-Desmethylgalantamine [extracellular space] ⇌ O-Desmethylgalantamine [periplasm]. O-Desmethylgalantamine diffusion extracellular to periplasm, no gene assigned.
- Etravarine Monohydroxylated Glucuronide (M7) [extracellular space] ⇌ Etravarine Monohydroxylated Glucuronide (M7) [periplasm]. Etravarine Monohydroxylated Glucuronide (M7) diffusion extracellular to periplasm, no gene assigned.
- H+ [periplasm] + Etravarine Monohydroxylated Glucuronide (M7) [periplasm] → H+ [cytosol] + Etravarine Monohydroxylated Glucuronide (M7) [cytosol]. Glucuronate transport in via proton symport Etravarine Monohydroxylated Glucuronide (M7), periplasmatic, no gene assigned.
- Etravarine Monohydroxylated (M1, M2, M3) [cytosol] → Etravarine Monohydroxylated (M1, M2, M3) [periplasm]. beta-glucuronidase reaction product export Etravarine Monohydroxylated (M1  M2  M3), periplasmatic, no gene assigned.
- Etravarine Monohydroxylated (M1, M2, M3) [extracellular space] ⇌ Etravarine Monohydroxylated (M1, M2, M3) [periplasm]. Etravarine Monohydroxylated (M1, M2, M3) diffusion extracellular to periplasm, no gene assigned.
- Phenobarbital O-Glucuronide [extracellular space] ⇌ Phenobarbital O-Glucuronide [periplasm]. Phenobarbital O-Glucuronide diffusion extracellular to periplasm, no gene assigned.
- H+ [periplasm] + Phenobarbital O-Glucuronide [periplasm] → H+ [cytosol] + Phenobarbital O-Glucuronide [cytosol]. Glucuronate transport in via proton symport Phenobarbital O-Glucuronide, periplasmatic, no gene assigned.
- P-Hydroxyphenobarbital [cytosol] → P-Hydroxyphenobarbital [periplasm]. beta-glucuronidase reaction product export P-Hydroxyphenobarbital, periplasmatic, no gene assigned.
- P-Hydroxyphenobarbital [extracellular space] ⇌ P-Hydroxyphenobarbital [periplasm]. P-Hydroxyphenobarbital diffusion extracellular to periplasm, no gene assigned.
- oxalate(2-) [cytosol] → oxalate(2-) [periplasm]. Oxalate secretion by diffusion, periplasmatic, no gene assigned.
- oxalate(2-) [extracellular space] ⇌ oxalate(2-) [periplasm]. oxalate(2-) diffusion extracellular to periplasm, no gene assigned.
- phenylacetate [extracellular space] ⇌ phenylacetate [periplasm]. phenylacetate diffusion extracellular to periplasm, no gene assigned.
- H+ [periplasm] + phenylacetate [periplasm] ⇌ H+ [cytosol] + phenylacetate [cytosol]. phenylacetate transport in via proton symporter, periplasmatic, no gene assigned.
- Lead [extracellular space] ⇌ Lead [periplasm]. Lead diffusion extracellular to periplasm, no gene assigned.
- ATP [cytosol] + H2O [cytosol] + Lead [cytosol] → ADP [cytosol] + H+ [cytosol] + Lead [periplasm] + phosphate [cytosol]. Lead (Pb+2) ABC transporter, periplasmatic, no gene assigned.
- p-Cresol [extracellular space] ⇌ p-Cresol [periplasm]. p-Cresol diffusion extracellular to periplasm, no gene assigned.
- H+ [periplasm] + p-Cresol [periplasm] ⇌ H+ [cytosol] + p-Cresol [cytosol]. p-cresol transport via proton symport, periplasmatic, no gene assigned.
- Protoheme [extracellular space] ⇌ Protoheme [periplasm]. Protoheme diffusion extracellular to periplasm, no gene assigned.
- ATP [cytosol] + H2O [cytosol] + Protoheme [periplasm] → ADP [cytosol] + H+ [cytosol] + Protoheme [cytosol] + phosphate [cytosol]. Heme transport via ABC system, periplasmatic, no gene assigned.
- L-phenylalanine [extracellular space] ⇌ L-phenylalanine [periplasm]. L-phenylalanine diffusion extracellular to periplasm, no gene assigned.
- H+ [periplasm] + L-phenylalanine [periplasm] → H+ [cytosol] + L-phenylalanine [cytosol]. L-phenylalanine transport via proton symport, periplasmatic, no gene assigned.
- L-phenylalanine [periplasm] ⇌ L-phenylalanine [cytosol]. Transport of L-Phenylalanine  via Diffusion, periplasmatic, no gene assigned.
- 3-(3-Hydroxyphenyl)Propionate Glucuronide [extracellular space] ⇌ 3-(3-Hydroxyphenyl)Propionate Glucuronide [periplasm]. 3-(3-Hydroxyphenyl)Propionate Glucuronide diffusion extracellular to periplasm, no gene assigned.
- H+ [periplasm] + 3-(3-Hydroxyphenyl)Propionate Glucuronide [periplasm] → H+ [cytosol] + 3-(3-Hydroxyphenyl)Propionate Glucuronide [cytosol]. Glucuronate transport in via proton symport 3-(3-Hydroxyphenyl)Propionate Glucuronide, periplasmatic, no gene assigned.
- p-hydroxyphenylpropionic acid [cytosol] → p-hydroxyphenylpropionic acid [periplasm]. beta-glucuronidase reaction product export 3-(3-hydroxyphenyl)propionate, periplasmatic, no gene assigned.
- p-hydroxyphenylpropionic acid [extracellular space] ⇌ p-hydroxyphenylpropionic acid [periplasm]. p-hydroxyphenylpropionic acid diffusion extracellular to periplasm, no gene assigned.
- Phenacetin Glucuronide [extracellular space] ⇌ Phenacetin Glucuronide [periplasm]. Phenacetin Glucuronide diffusion extracellular to periplasm, no gene assigned.
- H+ [periplasm] + Phenacetin Glucuronide [periplasm] → H+ [cytosol] + Phenacetin Glucuronide [cytosol]. Glucuronate transport in via proton symport Phenacetin Glucuronide, periplasmatic, no gene assigned.
- Pimelate [extracellular space] ⇌ Pimelate [periplasm]. Pimelate diffusion extracellular to periplasm, no gene assigned.
- Pimelate [periplasm] ⇌ Pimelate [cytosol]. pimelate transport via diffusion, reversible, periplasmatic, no gene assigned.
- ATP [cytosol] + H2O [cytosol] + phosphate [periplasm] → ADP [cytosol] + H+ [cytosol] + 2 phosphate [cytosol]. phosphate transport via ABC system, periplasmatic, no gene assigned.
- H+ [periplasm] + phosphate [periplasm] → H+ [cytosol] + phosphate [cytosol]. PIt6b irreversible, periplasmatic, no gene assigned.
- 3 Sodium [periplasm] + phosphate [periplasm] → 3 Sodium [cytosol] + phosphate [cytosol]. PIt7ir, periplasmatic, no gene assigned.
- phosphate [extracellular space] ⇌ phosphate [periplasm]. hydrogenphosphate diffusion extracellular to periplasm, no gene assigned.
- (R)-Pantothenate [extracellular space] ⇌ (R)-Pantothenate [periplasm]. (R)-Pantothenate diffusion extracellular to periplasm, no gene assigned.
- Sodium [periplasm] + (R)-Pantothenate [periplasm] → Sodium [cytosol] + (R)-Pantothenate [cytosol]. Pantothenate sodium symporter, periplasmatic, no gene assigned.
- H+ [cytosol] + Propionate [cytosol] ⇌ H+ [periplasm] + Propionate [periplasm]. Propionate transport via proton symport reversible, periplasmatic, no gene assigned.
- Propionate [extracellular space] ⇌ Propionate [periplasm]. propionate diffusion extracellular to periplasm, no gene assigned.
- Diphosphate [cytosol] → Diphosphate [periplasm]. Diphosphate exporter, periplasmatic, no gene assigned.
- Diphosphate [extracellular space] ⇌ Diphosphate [periplasm]. Diphosphate diffusion extracellular to periplasm, no gene assigned.
- Phenylpropanoate [extracellular space] ⇌ Phenylpropanoate [periplasm]. Phenylpropanoate diffusion extracellular to periplasm, no gene assigned.
- H+ [periplasm] + Phenylpropanoate [periplasm] ⇌ H+ [cytosol] + Phenylpropanoate [cytosol]. 3-phenylpropionate transport via proton symport, reversible, periplasmatic, no gene assigned.
- Probenecid Acyl Beta-D-Glucuronide [extracellular space] ⇌ Probenecid Acyl Beta-D-Glucuronide [periplasm]. Probenecid Acyl Beta-D-Glucuronide diffusion extracellular to periplasm, no gene assigned.
- H+ [periplasm] + Probenecid Acyl Beta-D-Glucuronide [periplasm] → H+ [cytosol] + Probenecid Acyl Beta-D-Glucuronide [cytosol]. Glucuronate transport in via proton symport Probenecid Acyl Beta-D-Glucuronide, periplasmatic, no gene assigned.
- Probenecid [cytosol] → Probenecid [periplasm]. beta-glucuronidase reaction product export Probenecid, periplasmatic, no gene assigned.
- Probenecid [extracellular space] ⇌ Probenecid [periplasm]. Probenecid diffusion extracellular to periplasm, no gene assigned.
- Prontosil Glucuronide [extracellular space] ⇌ Prontosil Glucuronide [periplasm]. Prontosil Glucuronide diffusion extracellular to periplasm, no gene assigned.
- H+ [periplasm] + Prontosil Glucuronide [periplasm] → H+ [cytosol] + Prontosil Glucuronide [cytosol]. Glucuronate transport in via proton symport Prontosil Glucuronide, periplasmatic, no gene assigned.
- Prontosil [cytosol] → Prontosil [periplasm]. beta-glucuronidase reaction product export Prontosil, periplasmatic, no gene assigned.
- Prontosil [extracellular space] ⇌ Prontosil [periplasm]. Prontosil diffusion extracellular to periplasm, no gene assigned.
- Propranolol Glucuronide [extracellular space] ⇌ Propranolol Glucuronide [periplasm]. Propranolol Glucuronide diffusion extracellular to periplasm, no gene assigned.
- H+ [periplasm] + Propranolol Glucuronide [periplasm] → H+ [cytosol] + Propranolol Glucuronide [cytosol]. Glucuronate transport in via proton symport Propranolol Glucuronide, periplasmatic, no gene assigned.
- Propranolol [cytosol] → Propranolol [periplasm]. beta-glucuronidase reaction product export Propranolol, periplasmatic, no gene assigned.
- Propranolol [extracellular space] ⇌ Propranolol [periplasm]. Propranolol diffusion extracellular to periplasm, no gene assigned.
- L-proline [extracellular space] ⇌ L-proline [periplasm]. L-proline diffusion extracellular to periplasm, no gene assigned.
- L-proline [periplasm] ⇌ L-proline [cytosol]. Transport of Proline via Pat4, periplasmatic, no gene assigned.
- ATP [cytosol] + H2O [cytosol] + L-proline [periplasm] → ADP [cytosol] + H+ [cytosol] + phosphate [cytosol] + L-proline [cytosol]. L-proline transport via ABC system, periplasmatic, no gene assigned.
- H+ [periplasm] + L-proline [periplasm] → H+ [cytosol] + L-proline [cytosol]. L proline transport in via proton symport, periplasmatic, no gene assigned.
- Sodium [periplasm] + L-proline [periplasm] → Sodium [cytosol] + L-proline [cytosol]. Na+/Proline-L Symporter, periplasmatic, no gene assigned.
- Paroxetine Mii Glucuronide [extracellular space] ⇌ Paroxetine Mii Glucuronide [periplasm]. Paroxetine Mii Glucuronide diffusion extracellular to periplasm, no gene assigned.
- H+ [periplasm] + Paroxetine Mii Glucuronide [periplasm] → H+ [cytosol] + Paroxetine Mii Glucuronide [cytosol]. Glucuronate transport in via proton symport Paroxetine Mii Glucuronide, periplasmatic, no gene assigned.
- Paroxetine Mii [cytosol] → Paroxetine Mii [periplasm]. beta-glucuronidase reaction product export Paroxetine Mii, periplasmatic, no gene assigned.
- Paroxetine Mii [extracellular space] ⇌ Paroxetine Mii [periplasm]. Paroxetine Mii diffusion extracellular to periplasm, no gene assigned.
- Paroxetine Mi Glucuronide [extracellular space] ⇌ Paroxetine Mi Glucuronide [periplasm]. Paroxetine Mi Glucuronide diffusion extracellular to periplasm, no gene assigned.
- H+ [periplasm] + Paroxetine Mi Glucuronide [periplasm] → H+ [cytosol] + Paroxetine Mi Glucuronide [cytosol]. Glucuronate transport in via proton symport Paroxetine Mi Glucuronide, periplasmatic, no gene assigned.
- Paroxetine Mi [cytosol] → Paroxetine Mi [periplasm]. beta-glucuronidase reaction product export Paroxetine Mi, periplasmatic, no gene assigned.
- Paroxetine Mi [extracellular space] ⇌ Paroxetine Mi [periplasm]. Paroxetine Mi diffusion extracellular to periplasm, no gene assigned.
- pitavastatin-glucuronide [extracellular space] ⇌ pitavastatin-glucuronide [periplasm]. pitavastatin-glucuronide diffusion extracellular to periplasm, no gene assigned.
- H+ [periplasm] + pitavastatin-glucuronide [periplasm] → H+ [cytosol] + pitavastatin-glucuronide [cytosol]. Glucuronate transport in via proton symport pitavastatin-glucuronide, periplasmatic, no gene assigned.
- pitavastatin [cytosol] → pitavastatin [periplasm]. beta-glucuronidase reaction product export pitavastatin, periplasmatic, no gene assigned.
- pitavastatin [extracellular space] ⇌ pitavastatin [periplasm]. pitavastatin diffusion extracellular to periplasm, no gene assigned.
- pravastatin glucuronide [extracellular space] ⇌ pravastatin glucuronide [periplasm]. pravastatin glucuronide diffusion extracellular to periplasm, no gene assigned.
- H+ [periplasm] + pravastatin glucuronide [periplasm] → H+ [cytosol] + pravastatin glucuronide [cytosol]. Glucuronate transport in via proton symport pravastatin glucuronide, periplasmatic, no gene assigned.
- pravastatin [cytosol] → pravastatin [periplasm]. beta-glucuronidase reaction product export pravastatin, periplasmatic, no gene assigned.
- pravastatin [extracellular space] ⇌ pravastatin [periplasm]. pravastatin diffusion extracellular to periplasm, no gene assigned.
- Pyridoxamine [extracellular space] ⇌ Pyridoxamine [periplasm]. Pyridoxamine diffusion extracellular to periplasm, no gene assigned.
- ATP [cytosol] + H2O [cytosol] + Pyridoxamine [periplasm] → ADP [cytosol] + H+ [cytosol] + phosphate [cytosol] + Pyridoxamine [cytosol]. Pyridoxamine transport via ECF transporter, periplasmatic, no gene assigned.
- Pyridoxine [extracellular space] ⇌ Pyridoxine [periplasm]. Pyridoxine diffusion extracellular to periplasm, no gene assigned.
- ATP [cytosol] + H2O [cytosol] + Pyridoxine [periplasm] → ADP [cytosol] + H+ [cytosol] + phosphate [cytosol] + Pyridoxine [cytosol]. Pyridoxine transport via ECF transporter, periplasmatic, no gene assigned.
- Pyridoxal [extracellular space] ⇌ Pyridoxal [periplasm]. Pyridoxal diffusion extracellular to periplasm, no gene assigned.
- ATP [cytosol] + H2O [cytosol] + Pyridoxal [periplasm] → ADP [cytosol] + H+ [cytosol] + phosphate [cytosol] + Pyridoxal [cytosol]. Pyridoxal transport via ECF transporter, periplasmatic, no gene assigned.
- Lactam N-Glucuronide Of R406 [extracellular space] ⇌ Lactam N-Glucuronide Of R406 [periplasm]. Lactam N-Glucuronide Of R406 diffusion extracellular to periplasm, no gene assigned.
- H+ [periplasm] + Lactam N-Glucuronide Of R406 [periplasm] → H+ [cytosol] + Lactam N-Glucuronide Of R406 [cytosol]. Glucuronate transport in via proton symport Lactam N-Glucuronide Of R406, periplasmatic, no gene assigned.
- R406 [cytosol] → R406 [periplasm]. beta-glucuronidase reaction product export R406, periplasmatic, no gene assigned.
- R406 [extracellular space] ⇌ R406 [periplasm]. R406 diffusion extracellular to periplasm, no gene assigned.
- Glucuronide R529 [extracellular space] ⇌ Glucuronide R529 [periplasm]. Glucuronide R529 diffusion extracellular to periplasm, no gene assigned.
- H+ [periplasm] + Glucuronide R529 [periplasm] → H+ [cytosol] + Glucuronide R529 [cytosol]. Glucuronate transport in via proton symport Glucuronide R529, periplasmatic, no gene assigned.
- R529 [cytosol] → R529 [periplasm]. beta-glucuronidase reaction product export R529, periplasmatic, no gene assigned.
- R529 [extracellular space] ⇌ R529 [periplasm]. R529 diffusion extracellular to periplasm, no gene assigned.
- R788 (Fostamatinib) [extracellular space] ⇌ R788 (Fostamatinib) [periplasm]. R788 (Fostamatinib) diffusion extracellular to periplasm, no gene assigned.
- regorafenib-N-ß-glucuronide [extracellular space] ⇌ regorafenib-N-ß-glucuronide [periplasm]. regorafenib-N-?î?Ö-glucuronide diffusion extracellular to periplasm, no gene assigned.
- H+ [periplasm] + regorafenib-N-ß-glucuronide [periplasm] → H+ [cytosol] + regorafenib-N-ß-glucuronide [cytosol]. Glucuronate transport in via proton symport regorafenib-glucuronide, periplasmatic, no gene assigned.
- Regorafenib [cytosol] → Regorafenib [periplasm]. beta-glucuronidase reaction product export regorafenib, periplasmatic, no gene assigned.
- Regorafenib [extracellular space] ⇌ Regorafenib [periplasm]. Regorafenib diffusion extracellular to periplasm, no gene assigned.
- Repaglinide Acyl-Beta-D-Glucuronide [extracellular space] ⇌ Repaglinide Acyl-Beta-D-Glucuronide [periplasm]. Repaglinide Acyl-Beta-D-Glucuronide diffusion extracellular to periplasm, no gene assigned.
- H+ [periplasm] + Repaglinide Acyl-Beta-D-Glucuronide [periplasm] → H+ [cytosol] + Repaglinide Acyl-Beta-D-Glucuronide [cytosol]. Glucuronate transport in via proton symport Repaglinide Acyl-Beta-D-Glucuronide, periplasmatic, no gene assigned.
- Repaglinide [cytosol] → Repaglinide [periplasm]. beta-glucuronidase reaction product export Repaglinide, periplasmatic, no gene assigned.
- Repaglinide [extracellular space] ⇌ Repaglinide [periplasm]. Repaglinide diffusion extracellular to periplasm, no gene assigned.
- Riboflavin [extracellular space] ⇌ Riboflavin [periplasm]. Riboflavin diffusion extracellular to periplasm, no gene assigned.
- H+ [periplasm] + Riboflavin [periplasm] ⇌ H+ [cytosol] + Riboflavin [cytosol]. riboflavin transport in via proton symport reversible, periplasmatic, no gene assigned.
- D-ribose [extracellular space] ⇌ D-ribose [periplasm]. D-ribose diffusion extracellular to periplasm, no gene assigned.
- ATP [cytosol] + H2O [cytosol] + D-ribose [periplasm] → ADP [cytosol] + H+ [cytosol] + phosphate [cytosol] + D-ribose [cytosol]. D-ribose transport via ABC system, periplasmatic (EC 3.6.3.17), no gene assigned.
- ATP [cytosol] + H2O [cytosol] + D-ribose [cytosol] → ADP [cytosol] + H+ [cytosol] + phosphate [cytosol] + D-ribose [periplasm]. D-ribose transport out via ABC system, periplasmatic, no gene assigned.
- SKF 104557 Carbamyl Glucuronide [extracellular space] ⇌ SKF 104557 Carbamyl Glucuronide [periplasm]. SKF 104557 Carbamyl Glucuronide diffusion extracellular to periplasm, no gene assigned.
- H+ [periplasm] + SKF 104557 Carbamyl Glucuronide [periplasm] → H+ [cytosol] + SKF 104557 Carbamyl Glucuronide [cytosol]. Glucuronate transport in via proton symport SKF 104557 Carbamyl Glucuronide, periplasmatic, no gene assigned.
- SKF 104557 (N-Despropyl Ropinirole) [cytosol] → SKF 104557 (N-Despropyl Ropinirole) [periplasm]. beta-glucuronidase reaction product export SKF 104557  (N-Despropyl Ropinirole), periplasmatic, no gene assigned.
- SKF 104557 (N-Despropyl Ropinirole) [extracellular space] ⇌ SKF 104557 (N-Despropyl Ropinirole) [periplasm]. SKF 104557  (N-Despropyl Ropinirole) diffusion extracellular to periplasm, no gene assigned.
- SKF 96990 Glucuronide [extracellular space] ⇌ SKF 96990 Glucuronide [periplasm]. SKF 96990 Glucuronide diffusion extracellular to periplasm, no gene assigned.
- H+ [periplasm] + SKF 96990 Glucuronide [periplasm] → H+ [cytosol] + SKF 96990 Glucuronide [cytosol]. Glucuronate transport in via proton symport SKF 96990 Glucuronide, periplasmatic, no gene assigned.
- SKF 96990 [cytosol] → SKF 96990 [periplasm]. beta-glucuronidase reaction product export SKF 96990, periplasmatic, no gene assigned.
- SKF 96990 [extracellular space] ⇌ SKF 96990 [periplasm]. SKF 96990 diffusion extracellular to periplasm, no gene assigned.
- SKF 89124 Glucuronide [extracellular space] ⇌ SKF 89124 Glucuronide [periplasm]. SKF 89124 Glucuronide diffusion extracellular to periplasm, no gene assigned.
- H+ [periplasm] + SKF 89124 Glucuronide [periplasm] → H+ [cytosol] + SKF 89124 Glucuronide [cytosol]. Glucuronate transport in via proton symport SKF 89124 Glucuronide, periplasmatic, no gene assigned.
- Hydroxy Ropinirole [cytosol] → Hydroxy Ropinirole [periplasm]. beta-glucuronidase reaction product export Hydroxy Ropinirole, periplasmatic, no gene assigned.
- Hydroxy Ropinirole [extracellular space] ⇌ Hydroxy Ropinirole [periplasm]. Hydroxy Ropinirole diffusion extracellular to periplasm, no gene assigned.
- rosuvastatin-glucuronide [extracellular space] ⇌ rosuvastatin-glucuronide [periplasm]. rosuvastatin-glucuronide diffusion extracellular to periplasm, no gene assigned.
- H+ [periplasm] + rosuvastatin-glucuronide [periplasm] → H+ [cytosol] + rosuvastatin-glucuronide [cytosol]. Glucuronate transport in via proton symport rosuvastatin-glucuronide, periplasmatic, no gene assigned.
- rosuvastatin [cytosol] → rosuvastatin [periplasm]. beta-glucuronidase reaction product export rosuvastatin, periplasmatic, no gene assigned.
- rosuvastatin [extracellular space] ⇌ rosuvastatin [periplasm]. rosuvastatin diffusion extracellular to periplasm, no gene assigned.
- R-6-Hydroxywarfarin Glucuronate [extracellular space] ⇌ R-6-Hydroxywarfarin Glucuronate [periplasm]. R-6-Hydroxywarfarin Glucuronate diffusion extracellular to periplasm, no gene assigned.
- R-6-Hydroxywarfarin Glucuronate [periplasm] + H+ [periplasm] → R-6-Hydroxywarfarin Glucuronate [cytosol] + H+ [cytosol]. Glucuronate transport in via proton symport R-6-Hydroxywarfarin Glucuronate, periplasmatic, no gene assigned.
- R-6-Hydroxywarfarin [cytosol] → R-6-Hydroxywarfarin [periplasm]. beta-glucuronidase reaction product export R-6-Hydroxywarfarin, periplasmatic, no gene assigned.
- R-6-Hydroxywarfarin [extracellular space] ⇌ R-6-Hydroxywarfarin [periplasm]. R-6-Hydroxywarfarin diffusion extracellular to periplasm, no gene assigned.
- R-7-Hydroxy Warfarin Glucuronate [extracellular space] ⇌ R-7-Hydroxy Warfarin Glucuronate [periplasm]. R-7-Hydroxy Warfarin Glucuronate diffusion extracellular to periplasm, no gene assigned.
- R-7-Hydroxy Warfarin Glucuronate [periplasm] + H+ [periplasm] → R-7-Hydroxy Warfarin Glucuronate [cytosol] + H+ [cytosol]. Glucuronate transport in via proton symport R-7-Hydroxy Warfarin Glucuronate, periplasmatic, no gene assigned.
- R-7-Hydroxywarfarin [cytosol] → R-7-Hydroxywarfarin [periplasm]. beta-glucuronidase reaction product export R-7-Hydroxywarfarin, periplasmatic, no gene assigned.
- R-7-Hydroxywarfarin [extracellular space] ⇌ R-7-Hydroxywarfarin [periplasm]. R-7-Hydroxywarfarin diffusion extracellular to periplasm, no gene assigned.
- R-8-Hydroxywarfarin Glucuronate [extracellular space] ⇌ R-8-Hydroxywarfarin Glucuronate [periplasm]. R-8-Hydroxywarfarin Glucuronate diffusion extracellular to periplasm, no gene assigned.
- R-8-Hydroxywarfarin Glucuronate [periplasm] + H+ [periplasm] → R-8-Hydroxywarfarin Glucuronate [cytosol] + H+ [cytosol]. Glucuronate transport in via proton symport R-8-Hydroxywarfarin Glucuronate, periplasmatic, no gene assigned.
- R-8-Hydroxywarfarin [cytosol] → R-8-Hydroxywarfarin [periplasm]. beta-glucuronidase reaction product export R-8-Hydroxywarfarin, periplasmatic, no gene assigned.
- R-8-Hydroxywarfarin [extracellular space] ⇌ R-8-Hydroxywarfarin [periplasm]. R-8-Hydroxywarfarin diffusion extracellular to periplasm, no gene assigned.
- Salicin [extracellular space] ⇌ Salicin [periplasm]. Salicin diffusion extracellular to periplasm, no gene assigned.
- Phosphoenolpyruvate [cytosol] + Salicin [periplasm] → Pyruvate [cytosol] + Salicin 6-phosphate [cytosol]. salicin transport via PEP:Pyr PTS, periplasmatic, no gene assigned.
- D-glucitol [extracellular space] ⇌ D-glucitol [periplasm]. D-glucitol diffusion extracellular to periplasm, no gene assigned.
- Phosphoenolpyruvate [cytosol] + D-glucitol [periplasm] → Pyruvate [cytosol] + D-Sorbitol 6-phosphate [cytosol]. D sorbitol transport via PEPPyr PTS, periplasmatic, no gene assigned.
- Sb-611855 (Intermediate Of M3) [cytosol] → Sb-611855 (Intermediate Of M3) [periplasm]. beta-glucuronidase reaction product export Sb-611855 (Intermediate Of M3), periplasmatic, no gene assigned.
- Sb-611855 (Intermediate Of M3) [extracellular space] ⇌ Sb-611855 (Intermediate Of M3) [periplasm]. Sb-611855 (Intermediate Of M3) diffusion extracellular to periplasm, no gene assigned.
- Sb_Y (Intermediate Of M4) [cytosol] → Sb_Y (Intermediate Of M4) [periplasm]. beta-glucuronidase reaction product export Sb_Y (Intermediate Of M4), periplasmatic, no gene assigned.
- Sb_Y (Intermediate Of M4) [extracellular space] ⇌ Sb_Y (Intermediate Of M4) [periplasm]. Sb_Y (Intermediate Of M4) diffusion extracellular to periplasm, no gene assigned.
- SCH 488128 [extracellular space] ⇌ SCH 488128 [periplasm]. SCH 488128 diffusion extracellular to periplasm, no gene assigned.
- H+ [periplasm] + SCH 488128 [periplasm] → H+ [cytosol] + SCH 488128 [cytosol]. Glucuronate transport in via proton symport SCH 488128, periplasmatic, no gene assigned.
- SCH 57871 Glucuronide [extracellular space] ⇌ SCH 57871 Glucuronide [periplasm]. SCH 57871 Glucuronide diffusion extracellular to periplasm, no gene assigned.

Subsystem: Transport, periplasmatic